One subsystem of pfal_GII (Chenmengpin/computational-biology), a genome-scale metabolic model of Plasmodium falciparum 3D7: 3 reactions and 15 genes.

1. Malate dehydrogenase (menaquinone 4 as acceptor)
   L-Malate + Menaquinone4 ⇌ Menaquinol4 + Oxaloacetate  (mitochondria)
   Genes: MQO

2. cytochrome c oxidase, mitochondrial Complex IV, EC 1.9.3.1
   4 FerrocytochromeC [mitochondria] + 8 H+ [mitochondria] + O2 [mitochondria] → 4 H+ [cytosol] + 4 Ferricytochromec [mitochondria] + 2 H2O [mitochondria]
   Genes: COX2B and COX5B and COX6B and COX2A and mal_mito_2 and mal_mito_1 and COX11 and SDH4

3. ubiquinol-8 cytochrome c reductase, Complex III
   2 Ferricytochromec [mitochondria] + 2 H+ [mitochondria] + Ubiquinol-8 [mitochondria] → 4 H+ [cytosol] + 2 FerrocytochromeC [mitochondria] + Ubiquinone-8 [mitochondria]
   Genes: QCR2 and QCR6 and QCR1 and QCR7 and CYT1 and PF3D7_1439400

Subsystem: Oxidative Phosphorylation